# Styrene degradation - Deinococcus sp. D7000
KEGG pathway deid00643
Organism: Deinococcus sp. D7000 (Prokaryotes > Bacteria > Deinococcota > Deinococcus)
The steps and any description are KEGG's general ones. This genome's genes are matched to them by orthology.
Only part of this genome's gene assignments is listed here.
Class: Metabolism > Xenobiotics biodegradation and metabolism

## Reactions
Acrylamide => Acrylic acid. Acrylic acid + Ammonia <=> Acrylamide + H2O (R05551, EC 3.5.1.4). Catalysed by amidase: HLB42_06495, HLB42_08580.
3-Vinylcatechol => 2-Hydroxy-6-oxoocta-2,4,7-trienoate. 3-Vinylcatechol + Oxygen <=> 2-Hydroxy-6-oxoocta-2,4,7-trienoate (R05404, EC 1.13.11.2). Catalysed by catechol 2,3-dioxygenase: HLB42_17095.
2-Phenylacetamide => Phenylacetic acid. 2-Phenylacetamide + H2O <=> Phenylacetic acid + Ammonia (R02540, EC 3.5.1.4). Catalysed by amidase: HLB42_06495, HLB42_08580.
